Cardiolipin Biosynthesis CL(11:0/13:0/i-17:0/21:0) (SMP0183862, PW185554)

Organism: Homo sapiens
Category: Metabolite Pathway / Metabolic

Summary
Cardiolipin (CL) is an important component of the inner mitochondrial membrane where it constitutes about 20% of the total lipid composition. It is essential for the optimal function of numerous enzymes that are involved in mitochondrial energy metabolism (Wikipedia). Cardiolipin biosynthesis occurs mainly in the mitochondria, but there also exists an alternative synthesis route for CDP-diacylglycerol that takes place in the endoplasmic reticulum. This second route may supplement this pathway. All membrane-localized enzymes are coloured dark green in the image. First, dihydroxyacetone phosphate (or glycerone phosphate) from glycolysis is used by the cytosolic enzyme glycerol-3-phosphate dehydrogenase [NAD(+)] to synthesize sn-glycerol 3-phosphate. Second, the mitochondrial outer membrane enzyme glycerol-3-phosphate acyltransferase esterifies an acyl-group to the sn-1 position of sn-glycerol 3-phosphate to form 1-acyl-sn-glycerol 3-phosphate (lysophosphatidic acid or LPA). Third, the enzyme 1-acyl-sn-glycerol-3-phosphate acyltransferase converts LPA into phosphatidic acid (PA or 1,2-diacyl-sn-glycerol 3-phosphate) by esterifying an acyl-group to the sn-2 position of the glycerol backbone. PA is then transferred to the inner mitochondrial membrane to continue cardiolipin synthesis. Fourth, magnesium-dependent phosphatidate cytidylyltransferase catalyzes the conversion of PA into CDP-diacylglycerol. Fifth, CDP-diacylglycerol--glycerol-3-phosphate 3-phosphatidyltransferase synthesizes phosphatidylglycerophosphate (PGP). Sixth, phosphatidylglycerophosphatase and protein-tyrosine phosphatase dephosphorylates PGP to form phosphatidylglycerol (PG). Last, cardiolipin synthase catalyzes the synthesis of cardiolipin by transferring a phosphatidyl group from a second CDP-diacylglycerol to PG. It requires a divalent metal cation cofactor.

References
PMID 16678169, PMID 21173190, PMID 22409430, PMID 16460752, PMID 24549054, PMID 7772607, PMID 14702039, PMID 17974005